A KEGG organism pathway
Organism: Rahnella inusitata (Prokaryotes > Bacteria > Enterobacteria > Rahnella) (part 7 of 9)
Genes are placed on KEGG's reference pathway by orthology. The organism may not use every step.

Further reactions
* 3',5'-Cyclic GMP <=> GMP. 3',5'-Cyclic GMP + H2O <=> GMP (R01234, EC 3.1.4.17). Catalysed by 3',5'-cyclic-nucleotide phosphodiesterase: I2123_17480.
* GMP <=> Guanosine. ATP + Guanosine <=> ADP + GMP (R01228, EC 2.7.1.73). Catalysed by inosine kinase: I2123_18480.
* Guanine <=> GMP. GMP + Diphosphate <=> Guanine + 5-Phospho-alpha-D-ribose 1-diphosphate (R01229, EC 2.4.2.22, 2.4.2.8). Catalysed by hypoxanthine phosphoribosyltransferase: hpt (I2123_20020); xanthine phosphoribosyltransferase: gpt (I2123_06840).
* Xanthine <=> Xanthosine 5'-phosphate. Xanthosine 5'-phosphate + Diphosphate <=> Xanthine + 5-Phospho-alpha-D-ribose 1-diphosphate (R02142, EC 2.4.2.22, 2.4.2.8). Catalysed by hypoxanthine phosphoribosyltransferase: hpt; xanthine phosphoribosyltransferase: gpt.
* Xanthosine 5'-phosphate <=> Xanthosine. Xanthosine 5'-phosphate + H2O <=> Xanthosine + Orthophosphate (R02719, EC 3.1.3.5). Catalysed by 5'-nucleotidase: I2123_17605; 5'/3'-nucleotidase: surE.
* Xanthosine <=> Xanthine. Xanthosine + Orthophosphate <=> Xanthine + alpha-D-Ribose 1-phosphate (R02297, EC 2.4.2.1). Catalysed by purine-nucleoside phosphorylase: xapA; purine-nucleoside phosphorylase: deoD; purine/pyrimidine-nucleoside phosphorylase: ppnP.
* dGTP <=> dGMP. dGTP + H2O <=> dGMP + Diphosphate (R01855, EC 3.6.1.-). Catalysed by XTP/dITP diphosphohydrolase: I2123_19555.
* dGTP <=> Deoxyguanosine. dGTP + H2O <=> Deoxyguanosine + Triphosphate (R01856, EC 3.1.5.1). Catalysed by dGTPase: dgt (I2123_19855).
* Deoxyguanosine <=> dGMP. dGMP + H2O <=> Deoxyguanosine + Orthophosphate (R01968, EC 3.1.3.5, 3.1.3.89). Catalysed by 5'-nucleotidase: I2123_17605; 5'/3'-nucleotidase: surE; 5'-nucleotidase: I2123_11955, I2123_15835; 5'-deoxynucleotidase: yfbR (I2123_08305).
* Deoxyguanosine <=> Guanine. Deoxyguanosine + Orthophosphate <=> Guanine + 2-Deoxy-D-ribose 1-phosphate (R01969, EC 2.4.2.1). Catalysed by purine-nucleoside phosphorylase: xapA; purine-nucleoside phosphorylase: deoD.
* GTP <=> dGTP. GTP + Formate <=> dGTP + CO2 + H2O (R11633, EC 1.1.98.6). Catalysed by ribonucleoside-triphosphate reductase (formate): nrdD (I2123_04655).
* Dihydrofolate <=> Folate. Dihydrofolate + NAD+ <=> Folate + NADH + H+ (R02235, EC 1.5.1.3). Catalysed by dihydrofolate reductase: folA.
* Folate <=> Tetrahydrofolate. Tetrahydrofolate + 2 NAD+ <=> Folate + 2 NADH + 2 H+ (R00937, EC 1.5.1.3). Catalysed by dihydrofolate reductase: folA.
* Tetrahydrofolate <=> 10-Formyltetrahydrofolate. 10-Formyltetrahydrofolate + H2O <=> Formate + Tetrahydrofolate (R00944, EC 3.5.1.10). Catalysed by formyltetrahydrofolate deformylase: purU (I2123_14720).
* Folinic acid <=> 5,10-Methenyltetrahydrofolate. ATP + Folinic acid + H+ <=> ADP + Orthophosphate + 5,10-Methenyltetrahydrofolate (R02301, EC 6.3.3.2). Catalysed by 5-formyltetrahydrofolate cyclo-ligase: I2123_19395.
* Tetrahydrofolate <=> 10-Formyltetrahydrofolate. L-Methionyl-tRNA + 10-Formyltetrahydrofolate <=> Tetrahydrofolate + N-Formylmethionyl-tRNA (R03940, EC 2.1.2.9). Catalysed by methionyl-tRNA formyltransferase: fmt (I2123_03665).
* Tetrahydrofolate <=> 5,10-Methenyltetrahydrofolate. 5'-Phosphoribosylglycinamide + 5,10-Methenyltetrahydrofolate + H2O <=> 5'-Phosphoribosyl-N-formylglycinamide + Tetrahydrofolate (R04326, EC 2.1.2.2). Catalysed by phosphoribosylglycinamide formyltransferase 1: purN.
* Folate <=> Tetrahydrofolate. Tetrahydrofolate + 2 NADP+ <=> Folate + 2 NADPH + 2 H+ (R00940, EC 1.5.1.3). Catalysed by dihydrofolate reductase: folA.
* Dihydrofolate <=> Folate. Dihydrofolate + NADP+ <=> Folate + NADPH + H+ (R02236, EC 1.5.1.3). Catalysed by dihydrofolate reductase: folA.
* Thiosulfate <=> Sulfite. Thiosulfate + Cyanide ion <=> Sulfite + Thiocyanate (R01931, EC 2.8.1.1). Catalysed by thiosulfate/3-mercaptopyruvate sulfurtransferase: sseA; thiosulfate sulfurtransferase: glpE (I2123_02940).
* P1,P4-Bis(5'-adenosyl)tetraphosphate <=> ADP. P1,P4-Bis(5'-adenosyl)tetraphosphate + H2O <=> 2 ADP (R00125, EC 3.6.1.41). Catalysed by bis(5'-nucleosyl)-tetraphosphatase (symmetrical): apaH (I2123_20380).
* AMP <=> Adenine. AMP + H2O <=> Adenine + D-Ribose 5-phosphate (R00182, EC 3.2.2.4). Catalysed by AMP nucleosidase: I2123_16045; pyrimidine/purine-5'-nucleotide nucleosidase: I2123_06240.
* Adenosine <=> Adenine. Adenosine + Orthophosphate <=> Adenine + alpha-D-Ribose 1-phosphate (R01561, EC 2.4.2.1). Catalysed by purine-nucleoside phosphorylase: xapA; purine-nucleoside phosphorylase: deoD; purine-nucleoside/S-methyl-5'-thioadenosine phosphorylase / adenosine deaminase: pgeF; purine/pyrimidine-nucleoside phosphorylase: ppnP.
* AMP <=> Adenine. AMP + Diphosphate <=> Adenine + 5-Phospho-alpha-D-ribose 1-diphosphate (R00190, EC 2.4.2.7). Catalysed by adenine phosphoribosyltransferase: apt (I2123_18520).
* ATP <=> AMP. ATP + H2O <=> AMP + Diphosphate (R00087, EC 3.6.1.9). Catalysed by nucleoside triphosphate diphosphatase: mazG.
* ATP <=> 3',5'-Cyclic AMP. ATP <=> 3',5'-Cyclic AMP + Diphosphate (R00089, EC 4.6.1.1). Catalysed by adenylate cyclase, class 1: I2123_00810.
* 3',5'-Cyclic AMP <=> AMP. 3',5'-Cyclic AMP + H2O <=> AMP (R00191, EC 3.1.4.17, 3.1.4.53). Catalysed by 3',5'-cyclic-nucleotide phosphodiesterase: I2123_17480; 3',5'-cyclic-AMP phosphodiesterase: cpdA (I2123_05145).
* dATP <=> dADP. dATP + Pyruvate <=> dADP + Phosphoenolpyruvate (R01138, EC 2.7.1.40). Catalysed by pyruvate kinase: pykF, pyk.
* dADP <=> dAMP. ATP + dAMP <=> ADP + dADP (R01547, EC 2.7.4.3). Catalysed by adenylate kinase: adk.
* dAMP <=> Deoxyadenosine. dAMP + H2O <=> Deoxyadenosine + Orthophosphate (R02088, EC 3.1.3.5, 3.1.3.89). Catalysed by 5'-nucleotidase: I2123_17605; 5'/3'-nucleotidase: surE; 5'-nucleotidase: I2123_11955, I2123_15835; 5'-deoxynucleotidase: yfbR.
* Deoxyadenosine <=> Deoxyinosine. Deoxyadenosine + H2O <=> Deoxyinosine + Ammonia (R02556, EC 3.5.4.4). Catalysed by adenosine deaminase: add.
* Deoxyadenosine <=> Adenine. Deoxyadenosine + Orthophosphate <=> Adenine + 2-Deoxy-D-ribose 1-phosphate (R02557, EC 2.4.2.1). Catalysed by purine-nucleoside phosphorylase: xapA; purine-nucleoside phosphorylase: deoD.
* ATP <=> dATP. ATP + Formate <=> dATP + CO2 + H2O (R11634, EC 1.1.98.6). Catalysed by ribonucleoside-triphosphate reductase (formate): nrdD.
* Methanesulfonic acid <=> Sulfite. Methanesulfonic acid + Reduced FMN + Oxygen <=> FMN + Sulfite + H2O + Formaldehyde (R10206, EC 1.14.14.34, 1.14.14.5). Catalysed by FMN reductase: ssuE (I2123_16345); alkanesulfonate monooxygenase: I2123_12910, ssuD (I2123_16355).
* Dimethyl sulfide <=> Dimethyl sulfoxide. Dimethyl sulfide + Menaquinone + H2O <=> Dimethyl sulfoxide + Menaquinol (R09501, EC 1.8.5.3). Catalysed by anaerobic dimethyl sulfoxide reductase subunit A: I2123_16555; anaerobic dimethyl sulfoxide reductase subunit B: dmsB (I2123_16550); anaerobic dimethyl sulfoxide reductase subunit C: I2123_16545.
* L-Methionine <=> Methanethiol. L-Methionine + H2O <=> Methanethiol + Ammonia + 2-Oxobutanoate (R00654, EC 4.4.1.11). Catalysed by methionine-gamma-lyase: I2123_02935.
* L-Methionine <=> L-Methionine S-oxide. L-Methionine + Thioredoxin disulfide + H2O <=> L-Methionine S-oxide + Thioredoxin (R02025, EC 1.8.4.14). Catalysed by L-methionine (R)-S-oxide reductase: I2123_10135.
* Cob(I)yrinate a,c diamide <=> Adenosyl cobyrinate a,c diamide. Cob(I)yrinate a,c diamide + ATP <=> Adenosyl cobyrinate a,c diamide + Triphosphate (R05220, EC 2.5.1.17). Catalysed by cob(I)alamin adenosyltransferase: cobO.
* 1-(5'-Phosphoribosyl)-5-amino-4-imidazolecarboxamide <=> 5-Amino-4-imidazolecarboxyamide. 1-(5'-Phosphoribosyl)-5-amino-4-imidazolecarboxamide + Diphosphate <=> 5-Amino-4-imidazolecarboxyamide + 5-Phospho-alpha-D-ribose 1-diphosphate (R04378, EC 2.4.2.7). Catalysed by adenine phosphoribosyltransferase: apt.
* IMP <=> Inosine. ATP + Inosine <=> ADP + IMP (R01131, EC 2.7.1.73). Catalysed by inosine kinase: I2123_18480.
* Inosine <=> Hypoxanthine. Inosine + H2O <=> Hypoxanthine + D-Ribose (R01770, EC 3.2.2.2). Catalysed by inosine/uridine nucleosidase: I2123_07410.
* Hypoxanthine <=> Adenine. Adenine + H2O <=> Hypoxanthine + Ammonia (R01244, EC 3.5.4.2). Catalysed by adenine deaminase: I2123_18605.
* Hypoxanthine <=> Deoxyinosine. Deoxyinosine + Orthophosphate <=> Hypoxanthine + 2-Deoxy-D-ribose 1-phosphate (R02748, EC 2.4.2.1). Catalysed by purine-nucleoside phosphorylase: xapA; purine-nucleoside phosphorylase: deoD.
* IMP <=> Hypoxanthine. IMP + Diphosphate <=> Hypoxanthine + 5-Phospho-alpha-D-ribose 1-diphosphate (R01132, EC 2.4.2.8). Catalysed by hypoxanthine phosphoribosyltransferase: hpt.
* IMP <=> GMP. IMP + Ammonia + NADP+ <=> GMP + NADPH + H+ (R01134, EC 1.7.1.7). Catalysed by GMP reductase: I2123_20130.
* Dimethylallyl diphosphate <=> tRNA containing 6-isopentenyladenosine. Dimethylallyl diphosphate + tRNA adenine <=> Diphosphate + tRNA containing 6-isopentenyladenosine (R01122, EC 2.5.1.75). Catalysed by tRNA dimethylallyltransferase: miaA (I2123_04210).
* 3-Methyl-2-oxobutanoic acid <=> L-Valine. L-Valine + Pyruvate <=> 3-Methyl-2-oxobutanoic acid + L-Alanine (R01215, EC 2.6.1.66). Catalysed by valine--pyruvate aminotransferase: I2123_02090; alanine-synthesizing transaminase: I2123_08310.
* 2-Oxobutanoate <=> Propanoyl-CoA. 2-Oxobutanoate + CoA <=> Propanoyl-CoA + Formate (R06987, EC 2.3.1.54). Catalysed by formate C-acetyltransferase: pflB.
* alpha-D-Glucose <=> D-Fructose (R00878, EC 5.3.1.5). Catalysed by xylose isomerase: xylA (I2123_11035).
* D-Fructose <=> D-Fructose 6-phosphate. ATP + D-Fructose <=> ADP + D-Fructose 6-phosphate (R00760, EC 2.7.1.4). Catalysed by fructokinase: mak (I2123_18930), I2123_22050.
* D-Fructose 1-phosphate <=> Glycerone phosphate. D-Fructose 1-phosphate <=> Glycerone phosphate + D-Glyceraldehyde (R02568, EC 4.1.2.13). Catalysed by fructose-bisphosphate aldolase, class II: fbaA.
* D-Fructose 1-phosphate <=> D-Fructose 1,6-bisphosphate. ATP + D-Fructose 1-phosphate <=> ADP + D-Fructose 1,6-bisphosphate (R13203, EC 2.7.1.56). Catalysed by 1-phosphofructokinase: fruK (I2123_09070).
* D-Mannose <=> D-Mannose 6-phosphate. Protein N(pi)-phospho-L-histidine + D-Mannose <=> Protein histidine + D-Mannose 6-phosphate (R02630, EC 2.7.1.191). Catalysed by mannose PTS system EIIAB component: manX (I2123_09780); mannose PTS system EIIC component: I2123_09775; mannose PTS system EIID component: I2123_09770.
* D-Fructose <=> D-Fructose 1-phosphate. Protein N(pi)-phospho-L-histidine + D-Fructose <=> Protein histidine + D-Fructose 1-phosphate (R03232, EC 2.7.1.202). Catalysed by fructose PTS system EIIBC or EIIC component: fruA (I2123_09075).
* alpha-D-Glucose <=> beta-D-Glucose (R01602, EC 5.1.3.3). Catalysed by aldose 1-epimerase: galM.
* beta-D-Glucose <=> beta-D-Glucose 6-phosphate. ATP + beta-D-Glucose <=> ADP + beta-D-Glucose 6-phosphate (R01600, EC 2.7.1.2). Catalysed by glucokinase: glk.
* alpha-D-Glucose 6-phosphate <=> alpha-D-Glucose. Protein N(pi)-phospho-L-histidine + D-Glucose <=> Protein histidine + alpha-D-Glucose 6-phosphate (R02738, EC 2.7.1.199). Catalysed by sugar PTS system EIIA component: crr (I2123_07555); glucose PTS system EIICB or EIICBA component: ptsG (I2123_09505); maltose/glucose PTS system EIICB component: I2123_05305, I2123_06010, I2123_12600.
* CTP <=> CMP. CTP + H2O <=> CMP + Diphosphate (R00515, EC 3.6.1.65, 3.6.1.9, 3.6.1.-). Catalysed by nucleoside triphosphate diphosphatase: mazG; nucleoside triphosphate pyrophosphatase: maf (I2123_21595); (d)CTP diphosphatase: I2123_12295.
* CMP <=> Cytosine. CMP + H2O <=> Cytosine + D-Ribose 5-phosphate (R00510, EC 3.2.2.10). Catalysed by pyrimidine/purine-5'-nucleotide nucleosidase: I2123_06240.
* CMP <=> Cytidine. CMP + H2O <=> Cytidine + Orthophosphate (R00511, EC 3.1.3.5). Catalysed by 5'-nucleotidase: I2123_17605; 5'/3'-nucleotidase: surE.
* Cytidine <=> Uridine. Cytidine + H2O <=> Uridine + Ammonia (R01878, EC 3.5.4.5). Catalysed by cytidine deaminase: cdd (I2123_16715).
* Uridine <=> Uracil. Uridine + H2O <=> Uracil + D-Ribose (R01080, EC 3.2.2.3). Catalysed by inosine/uridine nucleosidase: I2123_07410.
* Uracil <=> Cytosine. Cytosine + H2O <=> Uracil + Ammonia (R00974, EC 3.5.4.1). Catalysed by cytosine/creatinine deaminase: I2123_03250.
* Cytidine <=> Cytosine. Cytidine + Orthophosphate <=> Cytosine + alpha-D-Ribose 1-phosphate (R02296, EC 2.4.2.2). Catalysed by purine/pyrimidine-nucleoside phosphorylase: ppnP.
* CMP <=> Cytidine. ATP + Cytidine <=> ADP + CMP (R00513, EC 2.7.1.48). Catalysed by uridine kinase: udk (I2123_15060).
* CMP <=> Cytidine. UTP + Cytidine <=> UDP + CMP (R00516). Catalysed by uridine kinase: udk.
* CMP <=> Cytidine. GTP + Cytidine <=> GDP + CMP (R00517, EC 2.7.1.48). Catalysed by uridine kinase: udk.
* CMP <=> Cytidine. dATP + Cytidine <=> dADP + CMP (R01548). Catalysed by uridine kinase: udk.
* CMP <=> Cytidine. dGTP + Cytidine <=> dGDP + CMP (R02091). Catalysed by uridine kinase: udk.
* CMP <=> Cytidine. dCTP + Cytidine <=> dCDP + CMP (R02371). Catalysed by uridine kinase: udk.
* CMP <=> Cytidine. dUTP + Cytidine <=> dUDP + CMP (R02372). Catalysed by uridine kinase: udk.
* CDP <=> CMP. ATP + CMP <=> ADP + CDP (R00512, EC 2.7.4.25). Catalysed by CMP/dCMP kinase: cmk (I2123_16490).
* dCTP <=> dCMP. dCTP + H2O <=> dCMP + Diphosphate (R01668, EC 3.6.1.65). Catalysed by (d)CTP diphosphatase: I2123_12295.
* dCTP <=> dUTP. dCTP + H2O <=> dUTP + Ammonia (R02325, EC 3.5.4.13). Catalysed by dCTP deaminase: dcd (I2123_15055).
* dUDP <=> dUMP. ATP + dUMP <=> ADP + dUDP (R02098, EC 2.7.4.9). Catalysed by dTMP kinase: I2123_09490.
* dUTP <=> UTP. UTP + Formate <=> dUTP + CO2 + H2O (R11635, EC 1.1.98.6). Catalysed by ribonucleoside-triphosphate reductase (formate): nrdD.
* CTP <=> dCTP. CTP + Formate <=> dCTP + CO2 + H2O (R11636, EC 1.1.98.6). Catalysed by ribonucleoside-triphosphate reductase (formate): nrdD.
* D-Lysine <=> 6-Amino-2-oxohexanoate. D-Lysine + 2-Oxo acid <=> 6-Amino-2-oxohexanoate + D-Amino acid (R02851, EC 2.6.1.21). Catalysed by D-alanine transaminase: I2123_11655.
* L-Serine <=> D-Serine (R00589, EC 5.1.1.10). Catalysed by amino-acid racemase: I2123_07705.
* L-Serine <=> Dehydroalanine. L-Serine <=> Dehydroalanine + H2O (R00590, EC 4.3.1.17). Catalysed by L-serine dehydratase: I2123_09795, I2123_20800.
* L-Serine <=> 5,10-Methylenetetrahydromethanopterin. L-Serine + 5,6,7,8-Tetrahydromethanopterin <=> 5,10-Methylenetetrahydromethanopterin + Glycine + H2O (R09099, EC 2.1.2.1). Catalysed by glycine hydroxymethyltransferase: I2123_07100.
* D-Glycerate <=> 2-Hydroxy-3-oxopropanoate. D-Glycerate + NAD+ <=> 2-Hydroxy-3-oxopropanoate + NADH + H+ (R01745, EC 1.1.1.60). Catalysed by 2-hydroxy-3-oxopropionate reductase: garR (I2123_05250).
* D-Glycerate <=> 2-Hydroxy-3-oxopropanoate. D-Glycerate + NADP+ <=> 2-Hydroxy-3-oxopropanoate + NADPH + H+ (R01747, EC 1.1.1.60). Catalysed by 2-hydroxy-3-oxopropionate reductase: garR.
* Chitobiose <=> N-Acetyl-D-glucosamine. Chitobiose + H2O <=> 2 N-Acetyl-D-glucosamine (R00022, EC 3.2.1.52). Catalysed by beta-N-acetylhexosaminidase: nagZ (I2123_09530); hexosaminidase: I2123_04680.
* Uroporphyrinogen I <=> Coproporphyrinogen I. Uroporphyrinogen I <=> Coproporphyrinogen I + 4 CO2 (R04972, EC 4.1.1.37). Catalysed by uroporphyrinogen decarboxylase: hemE.
* Heme <=> Heme O. Heme + H2O + trans,trans-Farnesyl diphosphate <=> Heme O + Diphosphate (R07411, EC 2.5.1.141). Catalysed by heme o synthase: cyoE (I2123_18755).
* Hydroxyproline <=> L-1-Pyrroline-3-hydroxy-5-carboxylate. Hydroxyproline + NAD+ <=> L-1-Pyrroline-3-hydroxy-5-carboxylate + NADH + H+ (R03291, EC 1.5.1.2). Catalysed by pyrroline-5-carboxylate reductase: I2123_19540.
* Hydroxyproline <=> L-1-Pyrroline-3-hydroxy-5-carboxylate. Hydroxyproline + NADP+ <=> L-1-Pyrroline-3-hydroxy-5-carboxylate + NADPH + H+ (R03293, EC 1.5.1.2). Catalysed by pyrroline-5-carboxylate reductase: I2123_19540.
* alpha-D-Ribose 1-phosphate <=> D-Ribose 5-phosphate (R01057, EC 5.4.2.2, 5.4.2.7). Catalysed by phosphoglucomutase: pgm; phosphopentomutase: deoB (I2123_20655).
* UMP <=> UTP. UTP + H2O <=> UMP + Diphosphate (R00662, EC 3.6.1.9, 3.6.1.-). Catalysed by nucleoside triphosphate diphosphatase: mazG; nucleoside triphosphate pyrophosphatase: maf; UTP pyrophosphatase: I2123_04700.
* UMP <=> Uridine. UMP + H2O <=> Uridine + Orthophosphate (R00963, EC 3.1.3.5). Catalysed by 5'-nucleotidase: I2123_17605; 5'/3'-nucleotidase: surE.
* UMP <=> Uracil. UMP + Diphosphate <=> Uracil + 5-Phospho-alpha-D-ribose 1-diphosphate (R00966, EC 2.4.2.9). Catalysed by uracil phosphoribosyltransferase: upp (I2123_18320).
* UMP <=> Uridine. UTP + Uridine <=> UDP + UMP (R00967). Catalysed by uridine kinase: udk.
* UMP <=> Uridine. GTP + Uridine <=> GDP + UMP (R00968, EC 2.7.1.48). Catalysed by uridine kinase: udk.
* UMP <=> Uridine. ITP + Uridine <=> IDP + UMP (R00970). Catalysed by uridine kinase: udk.
* UMP <=> Uridine. dGTP + Uridine <=> dGDP + UMP (R01880). Catalysed by uridine kinase: udk.
* UMP <=> Uridine. dTTP + Uridine <=> dTDP + UMP (R02097). Catalysed by uridine kinase: udk.
* UMP <=> Uridine. dCTP + Uridine <=> dCDP + UMP (R02327). Catalysed by uridine kinase: udk.
* UMP <=> Uridine. dUTP + Uridine <=> dUDP + UMP (R02332). Catalysed by uridine kinase: udk.
* UMP <=> Uracil. UMP + H2O <=> Uracil + D-Ribose 5-phosphate (R12955, EC 3.2.2.10). Catalysed by pyrimidine/purine-5'-nucleotide nucleosidase: I2123_06240.
* Riboflavin <=> FMN. FMN + H2O <=> Riboflavin + Orthophosphate (R00548, EC 3.1.3.102, 3.1.3.2). Catalysed by acid phosphatase (class B): aphA (I2123_17160); acid phosphatase (class A): I2123_04790, I2123_07960; FMN hydrolase / 5-amino-6-(5-phospho-D-ribitylamino)uracil phosphatase: I2123_24530; FMN hydrolase / 5-amino-6-(5-phospho-D-ribitylamino)uracil phosphatase: yigB.
* Thiamin diphosphate <=> Thiamin monophosphate. Thiamin diphosphate + H2O <=> Thiamin monophosphate + Orthophosphate (R00615, EC 3.6.1.-). Catalysed by ribosome biogenesis GTPase / thiamine phosphate phosphatase: rsgA.
* Thiamin diphosphate <=> Thiamin triphosphate. Thiamin diphosphate + ADP <=> Thiamin triphosphate + AMP (R11319, EC 2.7.4.3). Catalysed by adenylate kinase: adk.
* Inositol 1-phosphate <=> myo-Inositol. Inositol 1-phosphate + H2O <=> myo-Inositol + Orthophosphate (R01185, EC 3.1.3.25). Catalysed by myo-inositol-1(or 4)-monophosphatase: suhB, I2123_21835.
* Menaquinone <=> Menaquinol. Menaquinone + H+ + NADH <=> Menaquinol + NAD+ (R02964, EC 1.6.5.2). Catalysed by NAD(P)H dehydrogenase (quinone): I2123_07270; NAD(P)H dehydrogenase (quinone): wrbA (I2123_11435); NAD(P)H dehydrogenase (quinone): I2123_23130.
* 2-Polyprenyl-6-methoxyphenol <=> 2-Polyprenyl-6-methoxy-1,4-benzoquinone. 2-Polyprenyl-6-methoxyphenol + Oxygen <=> 2-Polyprenyl-6-methoxy-1,4-benzoquinone + H2O (R08773, EC 1.14.13.-). Catalysed by 2-octaprenyl-6-methoxyphenol hydroxylase: ubiH.
* 2-Polyprenyl-6-methoxy-1,4-benzoquinone <=> 2-Polyprenyl-3-methyl-6-methoxy-1,4-benzoquinone. 2-Polyprenyl-6-methoxy-1,4-benzoquinone + S-Adenosyl-L-methionine <=> 2-Polyprenyl-3-methyl-6-methoxy-1,4-benzoquinone + S-Adenosyl-L-homocysteine (R08774). Catalysed by demethylmenaquinone methyltransferase / 2-methoxy-6-polyprenyl-1,4-benzoquinol methylase: ubiE.
* 2-Polyprenyl-3-methyl-6-methoxy-1,4-benzoquinone <=> 2-Polyprenyl-3-methyl-5-hydroxy-6-methoxy-1,4-benzoquinone. 2-Polyprenyl-3-methyl-6-methoxy-1,4-benzoquinone + Reduced acceptor + Oxygen <=> 2-Polyprenyl-3-methyl-5-hydroxy-6-methoxy-1,4-benzoquinone + Acceptor + H2O (R08775, EC 1.14.13.-). Catalysed by 3-demethoxyubiquinol 3-hydroxylase: ubiF.
* Links Ubiquinol and Ubiquinone. 2 Ubiquinol + Oxygen + 4 H+ <=> 2 Ubiquinone + 2 H2O + 4 H+ (R11325, EC 7.1.1.7). Catalysed by cytochrome bd ubiquinol oxidase subunit I: I2123_13920, cydA (I2123_17390), I2123_22975; cytochrome bd ubiquinol oxidase subunit II: cydB (I2123_13925), cydB (I2123_17385), cydB (I2123_22980).
* Links Ubiquinol and Ubiquinone. 2 Ubiquinol + Oxygen + 8 H+ <=> 2 Ubiquinone + 2 H2O + 8 H+ (R11335, EC 7.1.1.3). Catalysed by cytochrome o ubiquinol oxidase subunit II: cyoA (I2123_18735); cytochrome o ubiquinol oxidase subunit I: cyoB (I2123_18740).
* meso-2,6-Diaminoheptanedioate <=> UDP-N-acetylmuramoyl-L-alanyl-gamma-D-glutamyl-meso-2,6-diaminopimelate. ATP + UDP-N-acetylmuramoyl-L-alanyl-D-glutamate + meso-2,6-Diaminoheptanedioate <=> ADP + Orthophosphate + UDP-N-acetylmuramoyl-L-alanyl-gamma-D-glutamyl-meso-2,6-diaminopimelate (R02788, EC 6.3.2.13). Catalysed by UDP-N-acetylmuramoyl-L-alanyl-D-glutamate--2,6-diaminopimelate ligase: murE (I2123_20225).
* UDP-N-acetylmuramoyl-L-alanyl-gamma-D-glutamyl-meso-2,6-diaminopimelate <=> UDP-N-acetylmuramoyl-L-alanyl-D-glutamyl-6-carboxy-L-lysyl-D-alanyl-D-alanine. ATP + UDP-N-acetylmuramoyl-L-alanyl-gamma-D-glutamyl-meso-2,6-diaminopimelate + D-Alanyl-D-alanine <=> ADP + Orthophosphate + UDP-N-acetylmuramoyl-L-alanyl-D-glutamyl-6-carboxy-L-lysyl-D-alanyl-D-alanine (R04617, EC 6.3.2.10). Catalysed by UDP-N-acetylmuramoyl-tripeptide--D-alanyl-D-alanine ligase: murF (I2123_20220).
* UDP-N-acetylmuramoyl-L-alanyl-D-glutamyl-6-carboxy-L-lysyl-D-alanyl-D-alanine <=> Undecaprenyl-diphospho-N-acetylmuramoyl-L-alanyl-D-glutamyl-meso-2,6-diaminopimeloyl-D-alanyl-D-alanine. UDP-N-acetylmuramoyl-L-alanyl-D-glutamyl-6-carboxy-L-lysyl-D-alanyl-D-alanine + di-trans,poly-cis-Undecaprenyl phosphate <=> UMP + Undecaprenyl-diphospho-N-acetylmuramoyl-L-alanyl-D-glutamyl-meso-2,6-diaminopimeloyl-D-alanyl-D-alanine (R05630, EC 2.7.8.13). Catalysed by phospho-N-acetylmuramoyl-pentapeptide-transferase: mraY (I2123_20215).
* Undecaprenyl-diphospho-N-acetylmuramoyl-L-alanyl-D-glutamyl-meso-2,6-diaminopimeloyl-D-alanyl-D-alanine <=> Undecaprenyl-diphospho-N-acetylmuramoyl-(N-acetylglucosamine)-L-alanyl-D-glutamyl-meso-2,6-diaminopimeloyl-D-alanyl-D-alanine. Undecaprenyl-diphospho-N-acetylmuramoyl-L-alanyl-D-glutamyl-meso-2,6-diaminopimeloyl-D-alanyl-D-alanine + UDP-N-acetyl-alpha-D-glucosamine <=> Undecaprenyl-diphospho-N-acetylmuramoyl-(N-acetylglucosamine)-L-alanyl-D-glutamyl-meso-2,6-diaminopimeloyl-D-alanyl-D-alanine + UDP (R05032, EC 2.4.1.227). Catalysed by UDP-N-acetylglucosamine--N-acetylmuramyl-(pentapeptide) pyrophosphoryl-undecaprenol N-acetylglucosamine transferase: murG (I2123_20200).
* UDP-glucose <=> D-Glucose 1-phosphate. UDP-glucose + H2O <=> UMP + D-Glucose 1-phosphate (R00287, EC 3.6.1.9). Catalysed by nucleoside triphosphate diphosphatase: mazG.
* Sucrose <=> D-Glucose + D-Fructose. Sucrose + H2O <=> D-Fructose + D-Glucose (R00801, EC 3.2.1.20, 3.2.1.26). Catalysed by alpha-glucosidase: I2123_07230; beta-fructofuranosidase: I2123_17905, I2123_22065.
* D-Glucose <=> Sucrose. D-Glucose + Levan <=> Sucrose + Levan (R05140, EC 2.4.1.10). Catalysed by levansucrase: I2123_07885.
* alpha,alpha-Trehalose <=> D-Glucose. alpha,alpha-Trehalose + H2O <=> 2 D-Glucose (R00010, EC 3.2.1.28). Catalysed by alpha,alpha-trehalase: I2123_22250.
* UDP-glucose <=> alpha,alpha'-Trehalose 6-phosphate. UDP-glucose + alpha-D-Glucose 6-phosphate <=> UDP + alpha,alpha'-Trehalose 6-phosphate (R02737, EC 2.4.1.15). Catalysed by trehalose 6-phosphate synthase: otsA (I2123_22245).
* alpha,alpha'-Trehalose 6-phosphate <=> D-Glucose. H2O + alpha,alpha'-Trehalose 6-phosphate <=> D-Glucose + D-Glucose 6-phosphate (R00837, EC 3.2.1.122, 3.2.1.93). Catalysed by trehalose-6-phosphate hydrolase: treC (I2123_04660); maltose-6'-phosphate glucosidase: I2123_22030.
* alpha,alpha'-Trehalose 6-phosphate <=> alpha,alpha-Trehalose. alpha,alpha'-Trehalose 6-phosphate + H2O <=> alpha,alpha-Trehalose + Orthophosphate (R02778, EC 3.1.3.12). Catalysed by trehalose 6-phosphate phosphatase: otsB (I2123_22240).
* UDP-glucose <=> Cellulose. UDP-glucose + Cellulose <=> UDP + Cellulose (R02889, EC 2.4.1.12). Catalysed by cellulose synthase (UDP-forming): bcsA (I2123_02480), bcsA (I2123_12750).
* Cellobiose <=> D-Glucose. Cellobiose + H2O <=> 2 D-Glucose (R00306, EC 3.2.1.21). Catalysed by beta-glucosidase: bglX, I2123_11400; beta-glucosidase: I2123_15910.
* Cellodextrin <=> Cellobiose. Cellodextrin + (n-2) H2O <=> (n-2) D-Glucose + Cellobiose (R02887, EC 3.2.1.21). Catalysed by beta-glucosidase: bglX, I2123_11400; beta-glucosidase: I2123_15910.
* beta-D-Glucoside <=> D-Glucose. beta-D-Glucoside + H2O <=> D-Glucose + ROH (R03527, EC 3.2.1.21). Catalysed by beta-glucosidase: bglX, I2123_11400; beta-glucosidase: I2123_15910.
* D-Glucarate <=> 5-Dehydro-4-deoxy-D-glucarate. D-Glucarate <=> 5-Dehydro-4-deoxy-D-glucarate + H2O (R02752, EC 4.2.1.40). Catalysed by glucarate dehydratase: gudD (I2123_19830).
* 5-Dehydro-4-deoxy-D-glucarate <=> 2-Hydroxy-3-oxopropanoate. 5-Dehydro-4-deoxy-D-glucarate <=> Pyruvate + 2-Hydroxy-3-oxopropanoate (R02754, EC 4.1.2.20). Catalysed by 2-dehydro-3-deoxyglucarate aldolase: garL.
* D-Glucarate <=> 2-Dehydro-3-deoxy-D-glucarate. D-Glucarate <=> 2-Dehydro-3-deoxy-D-glucarate + H2O (R08056, EC 4.2.1.40). Catalysed by glucarate dehydratase: gudD.
* L-Gulonate <=> D-Fructuronate. L-Gulonate + NAD+ <=> D-Fructuronate + NADH + H+ (R10848, EC 1.1.1.380). Catalysed by L-gulonate 5-dehydrogenase: I2123_07345.
* L-Xylulose <=> L-Xylulose 1-phosphate. ATP + L-Xylulose <=> ADP + L-Xylulose 1-phosphate (R01902, EC 2.7.1.5). Catalysed by rhamnulokinase: rhaB (I2123_20755).
* L-Xylulose 1-phosphate <=> Glycolaldehyde. L-Xylulose 1-phosphate <=> Glycerone phosphate + Glycolaldehyde (R01785, EC 4.1.2.19). Catalysed by rhamnulose-1-phosphate aldolase: rhaD (I2123_20765).
* L-Arabinose <=> L-Ribulose (R01761, EC 5.3.1.4). Catalysed by L-arabinose isomerase: araA (I2123_12550).
* O-Succinyl-L-homoserine <=> 2-Oxobutanoate. O-Succinyl-L-homoserine + H2O <=> 2-Oxobutanoate + Succinate + Ammonia (R00999, EC 2.5.1.48). Catalysed by cystathionine gamma-synthase: metB.
* O-Succinyl-L-homoserine <=> L-Homocysteine. O-Succinyl-L-homoserine + Hydrogen sulfide <=> L-Homocysteine + Succinate (R01288, EC 2.5.1.48). Catalysed by cystathionine gamma-synthase: metB.
* Indolepyruvate <=> Indole-3-acetaldehyde. Indolepyruvate <=> Indole-3-acetaldehyde + CO2 (R01974, EC 4.1.1.74). Catalysed by indolepyruvate decarboxylase: I2123_07690.
* 3-Hydroxyanthranilate <=> Cinnavalininate. 2 3-Hydroxyanthranilate + 4 Oxygen <=> Cinnavalininate + 2 Superoxide + 2 Hydrogen peroxide + 2 H+ (R02670, EC 1.11.1.21, 1.11.1.6). Catalysed by catalase: katE (I2123_00525), I2123_08425; catalase-peroxidase: katG.
* Nicotinate D-ribonucleotide <=> Nicotinate. Nicotinate D-ribonucleotide + Diphosphate + ADP + Orthophosphate <=> Nicotinate + 5-Phospho-alpha-D-ribose 1-diphosphate + ATP + H2O + H+ (R01724, EC 6.3.4.21). Catalysed by nicotinate phosphoribosyltransferase: pncB (I2123_16375).
* Nicotinate <=> Nicotinamide. Nicotinamide + H2O <=> Nicotinate + Ammonia (R01268, EC 3.5.1.19). Catalysed by nicotinamidase/pyrazinamidase: pncA (I2123_12265).
* Nicotinate D-ribonucleotide <=> Deamino-NAD+. Deamino-NAD+ + H2O <=> AMP + Nicotinate D-ribonucleotide (R03004, EC 3.6.1.22, 3.6.1.9). Catalysed by NAD+ diphosphatase: nudC (I2123_00280); nucleoside triphosphate diphosphatase: mazG.
* Nicotinate D-ribonucleotide <=> Nicotinate D-ribonucleoside. Nicotinate D-ribonucleotide + H2O <=> Nicotinate D-ribonucleoside + Orthophosphate (R03346, EC 3.1.3.5). Catalysed by 5'-nucleotidase: I2123_17605; 5'/3'-nucleotidase: surE.
* Nicotinate D-ribonucleoside <=> Nicotinate. Nicotinate D-ribonucleoside + Orthophosphate <=> Nicotinate + alpha-D-Ribose 1-phosphate + H+ (R02295, EC 2.4.2.1). Catalysed by purine-nucleoside phosphorylase: xapA; purine-nucleoside phosphorylase: deoD.
* NAD+ <=> NADP+. ATP + NAD+ <=> ADP + NADP+ (R00104, EC 2.7.1.23). Catalysed by NAD+ kinase: nadK (I2123_19155).
* NAD+ <=> NADP+. NADPH + NAD+ <=> NADP+ + NADH (R00112, EC 1.6.1.1). Catalysed by NAD(P) transhydrogenase: sthA (I2123_01090).
* NAD+ <=> Nicotinamide. NAD+ + Histone N6-acetyl-L-lysine + H2O <=> Nicotinamide + Histone-L-lysine + O-Acetyl-ADP-ribose + H+ (R10633, EC 2.3.1.286). Catalysed by NAD-dependent protein deacetylase/lipoamidase: cobB (I2123_09595).
* NAD+ <=> Nicotinamide. NAD+ + Protein N6-acetyl-L-lysine + H2O <=> Nicotinamide + Protein lysine + O-Acetyl-ADP-ribose + H+ (R10634, EC 2.3.1.286). Catalysed by NAD-dependent protein deacetylase/lipoamidase: cobB.
* NAD+ <=> NADP+. NADPH + NAD+ + H+ <=> NADP+ + NADH + H+ (R13176, EC 7.1.1.1). Catalysed by proton-translocating NAD(P)+ transhydrogenase subunit alpha: pntA (I2123_13025); proton-translocating NAD(P)+ transhydrogenase subunit beta: pntB (I2123_13020).
* dGDP <=> dGTP. dGTP + Pyruvate <=> dGDP + Phosphoenolpyruvate (R01858, EC 2.7.1.40). Catalysed by pyruvate kinase: pykF, pyk.
* dGDP <=> dGMP. ATP + dGMP <=> ADP + dGDP (R02090, EC 2.7.4.8). Catalysed by guanylate kinase: gmk.
* dCDP <=> dCMP. ATP + dCMP <=> ADP + dCDP (R01665, EC 2.7.4.25). Catalysed by CMP/dCMP kinase: cmk.
* 2-(alpha-D-Mannosyl)-3-phosphoglycerate <=> 2-O-(alpha-D-Mannosyl)-D-glycerate. 2-(alpha-D-Mannosyl)-3-phosphoglycerate + H2O <=> 2-O-(alpha-D-Mannosyl)-D-glycerate + Orthophosphate (R05790, EC 3.1.3.70). Catalysed by mannosyl-3-phosphoglycerate phosphatase: I2123_13000.

The pathway described above: Metabolic pathways - Rahnella inusitata
KEGG pathway riu01100
